One subsystem of Model Exported from COBRA Toolbox (emilpaulitz/PCM), a genome-scale metabolic model of Arabidopsis thaliana: 6 reactions and 14 genes.

1. 1-deoxy-D-xylulose-5-phosphate_isomeroreductase, EC 1.1.1.267
   NADP+ + 2-C-Methyl-D-erythritol_4-phosphate <=> NADPH + H+, proton + 1-Deoxy-D-xylulose_5-phosphate  (chloroplast)
   Genes: LOC110879810 or LOC110941574
   Rhea 13717, 13718; KEGG R05688; MetaNetX MNXR153413

2. 1-deoxy-D-xylulose-5-phosphate_synthase, EC 2.2.1.7
   Pyruvate + H+, proton + Glyceraldehyde 3-phosphate => CO2, carbon dioxide + 1-Deoxy-D-xylulose_5-phosphate  (chloroplast)
   Genes: LOC110915577 or LOC110916735 or LOC110929958 or lcl_NC_035435.2_prot_XP_022028849.1_3296
   Rhea 12605, 12606; KEGG R05636; MetaNetX MNXR153417

3. 2-C-methyl-D-erythritol 4-phosphate cytidylyltransferase, EC 2.7.7.60
   Cytidine triphosphate + H+, proton + 2-C-Methyl-D-erythritol_4-phosphate <=> Diphosphate, Pyrophosphate + 4-Cytidine_5-diphospho-2-C-methyl-D-erythritol  (chloroplast)
   Genes: LOC110877935 or lcl_NC_035435.2_prot_XP_021981854.1_1307
   Rhea 13429, 13430; KEGG R05633; MetaNetX MNXR153215

4. CDP-ME_kinase, EC 2.7.1.148
   Adenosine 5-triphosphate + 4-Cytidine_5-diphospho-2-C-methyl-D-erythritol => Adenosine 5-diphosphate + H+, proton + 2-Phospho-4-cytidine_5-diphospho-2-C-methyl-D-erythritol  (chloroplast)
   Genes: LOC110868104 or LOC110908424
   Rhea 18437, 18438; KEGG R05634; MetaNetX MNXR153163

5. (E)-4-hydroxy-3-methylbut-2-enyl-diphosphate synthase, EC 1.17.7.1
   H+, proton + 2 Reduced ferredoxin + 2-C-Methyl-D-erythritol 2 4-cyclodiphosphate => H2O, water + 2 Oxidized ferredoxin + [PR0101] 1-Hydroxy-2-methyl-2-butenyl_4-diphosphate  (chloroplast)
   Genes: lcl_NC_035439.2_prot_XP_021973422.1_2525 or lcl_NC_035439.2_prot_XP_035831158.1_2526 or lcl_NC_035446.2_prot_XP_022005842.1_3279
   KEGG R08689; MetaNetX MNXR196167

6. dimethylallyltranstransferase_d0, EC 2.5.1.1
   [PR0101] Isopentenyl_diphosphate + Dimethylallyl_diphosphate => Diphosphate, Pyrophosphate + Geranyl_diphosphate  (chloroplast)
   Genes: LOC110941772
   Rhea 22408, 22409; KEGG R01658; MetaNetX MNXR97512

Genes: LOC110915577, LOC110916735, LOC110929958, lcl_NC_035435.2_prot_XP_022028849.1_3296, LOC110879810, LOC110941574, LOC110877935, lcl_NC_035435.2_prot_XP_021981854.1_1307, LOC110868104, LOC110908424, lcl_NC_035439.2_prot_XP_021973422.1_2525, lcl_NC_035439.2_prot_XP_035831158.1_2526, lcl_NC_035446.2_prot_XP_022005842.1_3279, LOC110941772

Subsystem: terpenoid backbone biosynthesis, MEP/DOXP pathway